1950397.0 (lanl/friendlyNets): Glycolysis / Gluconeogenesis
Organism: Bacteroidales bacterium UBA1219
14 reactions and 26 genes.
The model file names no subsystems; reactions are grouped by the subsystem or pathway that their identifiers have in BiGG, VMH, KEGG or MetaCyc, so a group may be only a fragment of its pathway.

- Oxaloacetate + ATP => CO2 + Phosphoenolpyruvate + ADP in the cytosol. ATP:oxaloacetate carboxy-lyase (transphosphorylating;phosphoenolpyruvate-forming) (EC 4.1.1.49), encoded by MDA3822861.1.
- 2-Phospho-D-glycerate <=> H2O + Phosphoenolpyruvate in the cytosol. 2-phospho-D-glycerate hydro-lyase (phosphoenolpyruvate-forming) (EC 4.2.1.11), encoded by MDA3821016.1.
- Oxaloacetate + GTP => CO2 + GDP + Phosphoenolpyruvate in the cytosol. GTP:oxaloacetate carboxy-lyase (adding GTP;phosphoenolpyruvate-forming) (EC 4.1.1.32), encoded by MDA3821823.1.
- NAD + L-Lactate <=> NADH + Pyruvate + H+ in the cytosol. (S)-Lactate:NAD+ oxidoreductase (EC 1.1.1.27), encoded by MDA3822719.1.
- ATP + Pyruvate => ADP + Phosphoenolpyruvate + H+ in the cytosol. ATP:pyruvate 2-O-phosphotransferase (EC 2.7.1.40), encoded by MDA3821695.1.
- Pyruvate + TPP + H+ => 2-Hydroxyethyl-ThPP + CO2 in the cytosol. pyruvate:thiamin diphosphate acetaldehydetransferase (decarboxylating) (EC 1.2.4.1, 2.2.1.6, 4.1.1.1), encoded by MDA3824012.1 and (MDA3821356.1 or MDA3821849.1 or MDA3824011.1).
- CoA + Pyruvate + 2 Oxidizedferredoxin => CO2 + Acetyl-CoA + H+ + 2 Reducedferredoxin in the cytosol. pyruvate:ferredoxin 2-oxidoreductase (CoA-acetylating) (EC 1.2.7.-, 1.2.7.1), encoded by MDA3822325.1 or MDA3822326.1 or MDA3822328.1.
- 2-Phospho-D-glycerate <=> 3-Phosphoglycerate in the cytosol. 2-Phospho-D-glycerate 2,3-phosphomutase (EC 5.4.2.1, 5.4.2.11, 5.4.2.12), encoded by MDA3824223.1 or MDA3821491.1.
- 3-Phosphoglycerate + ATP <=> 1,3-Bisphospho-D-glycerate + ADP in the cytosol. ATP:3-phospho-D-glycerate 1-phosphotransferase (EC 2.7.2.3), encoded by MDA3822579.1.
- Ethanol + NAD <=> NADH + H+ + Acetaldehyde in the cytosol. Ethanol:NAD+ oxidoreductase (EC 1.1.1.1, 1.1.1.71), encoded by MDA3821900.1 or MDA3821302.1 or MDA3823332.1 or MDA3824282.1.
- H2O + NAD + Acetaldehyde => NADH + Acetate + 2 H+ in the cytosol. Acetaldehyde:NAD+ oxidoreductase (EC 1.2.1.3, 1.2.1.5), encoded by MDA3824290.1.
- Acetate + ATP + CoA => ADP + Phosphate + Acetyl-CoA in the cytosol. Acetate:CoA ligase (ADP-forming) (EC 6.2.1.13), encoded by MDA3823633.1 or MDA3822286.1.
- H2O + NADP + Acetaldehyde <=> NADPH + Acetate + 2 H+ in the cytosol. Acetaldehyde:NADP+ oxidoreductase (EC 1.2.1.3, 1.2.1.4, 1.2.1.5), encoded by MDA3821123.1.
- D-Glucose <=> beta-D-Glucose in the cytosol. D-glucose 1-epimerase (EC 5.1.3.3), encoded by MDA3821354.1 or MDA3821352.1 or MDA3823710.1.

Genes: MDA3822861.1, MDA3823633.1, MDA3822286.1, MDA3821695.1, MDA3824290.1, MDA3821823.1, MDA3822719.1, MDA3822579.1, MDA3824223.1, MDA3821491.1, MDA3821900.1, MDA3821302.1, MDA3823332.1, MDA3824282.1, MDA3824012.1, MDA3821356.1, MDA3821849.1, MDA3824011.1, MDA3821016.1, MDA3821123.1, MDA3821354.1, MDA3821352.1, MDA3823710.1, MDA3822325.1, MDA3822326.1, MDA3822328.1